Biosynthesis of unsaturated fatty acids - Beijerinckiaceae bacterium MG08
KEGG pathway bbai01040
Organism: Beijerinckiaceae bacterium MG08 (Prokaryotes > Bacteria > Alphaproteobacteria > unclassified Beijerinckiaceae)
Projected from a reference pathway through KEGG orthologs, so not all of it need apply to this organism.
Only part of this genome's gene assignments is listed here.
Class: Metabolism > Lipid metabolism

Reactions
- Palmitoyl-CoA => Hexadecanoic acid. Palmitoyl-CoA + H2O <=> CoA + Hexadecanoic acid (R01274, EC 3.1.2.20). Catalysed by acyl-CoA thioesterase II: tesB (CU048_10230).
